One subsystem of Mergem of draft translated to metanetx (mergem v1.1.0) (natJimenez/eukaryo_methods), a genome-scale metabolic model of an organism or community that the file does not name: 3 reactions and 4 genes.
The model file names no subsystems; reactions are grouped by the subsystem or pathway that their identifiers have in BiGG, VMH, KEGG or MetaCyc, so a group may be only a fragment of its pathway.

- L-histidine => ammonium + urocanate in the cytosol. histidase, encoded by gp_EGW__ZERO____EIGHT____THREE____EIGHT____TWO______FOUR____SIX______ONE__.
- urocanate + H2O => 4-imidazolone-5-propanoate in the cytosol. urocanase, encoded by gp_EGV__NINE____SEVEN____SIX____NINE____EIGHT______FOUR____SIX______ONE__.
- 4-imidazolone-5-propanoate + H2O => N-formimino-L-glutamate in the cytosol. imidazole propionase, encoded by gp_EGW__ZERO____EIGHT____THREE____EIGHT____THREE______FOUR____SIX______ONE__ or gp_EGW__ZERO____EIGHT____THREE____EIGHT____FOUR______FOUR____SIX______ONE__.

Genes: gp_EGW__ZERO____EIGHT____THREE____EIGHT____TWO______FOUR____SIX______ONE__, gp_EGW__ZERO____EIGHT____THREE____EIGHT____THREE______FOUR____SIX______ONE__, gp_EGW__ZERO____EIGHT____THREE____EIGHT____FOUR______FOUR____SIX______ONE__, gp_EGV__NINE____SEVEN____SIX____NINE____EIGHT______FOUR____SIX______ONE__

Subsystem: L-histidine degradation II